One subsystem of Enterococcus faecalis ATCC 29212 (maitevs/proyecto_redes), a genome-scale metabolic model of Enterococcus faecalis ATCC 29212: 7 reactions and 13 genes.
The model file names no subsystems; reactions are grouped by the subsystem or pathway that their identifiers have in BiGG, VMH, KEGG or MetaCyc, so a group may be only a fragment of its pathway.

reaction | equation | compartment | EC | gene rule | PMID
N-acetyl-L,L-diaminopimelate deacetylase irreversible | H2O + N6-Acetyl-LL-2,6-diaminoheptanedioate → LL-2,6-Diaminoheptanedioate + Acetate | cytosol | - | 1201292_3_2914_17_peg or 1201292_3_3143_17_peg | -
Lysine biosynthesis AAA pathway 2/AcetylCoA to Lysine | NADPH + N2-Acetyl-L-aminoadipyl-delta-phosphate + H+ → NADP+ + phosphate + N2-Acetyl-L-aminoadipate semialdehyde | cytosol | - | WP_010713505.1 or BQ6123_RS00675 | -
N2-(D-1-carboxylethyl)-L-lysine:NADP+ oxidoreductase (L-lysine-forming) | H2O + Lysopine + NADP+ ⇌ H+ + L-lysine + NADPH + Pyruvate | cytosol | - | BQ6123_RS09415 or WP_002362189.1 or BQ6123_RS05265 or WP_002355848.1 | -
4-hydroxy-tetrahydrodipicolinate synthase | L-Aspartate 4-semialdehyde + Pyruvate ⇌ 4-hydroxy-tetrahydrodipicolinate + H2O + H+ | cytosol | - | 1201292_3_14_peg | -
4-hydroxy-tetrahydrodipicolinate reductase | 4-hydroxy-tetrahydrodipicolinate + H+ + NADH ⇌ H2O + NAD+ + 2,3,4,5-Tetrahydrodipicolinate | cytosol | - | 1201292_3_353_peg | -
L,L-diaminopimelate aminotransferase (irreversible) | L-glutamate + H+ + H2O + 2,3,4,5-Tetrahydrodipicolinate → LL-2,6-Diaminoheptanedioate + 2-Oxoglutarate | cytosol | - | 1201292_3_63_peg or 1201292_3_64_peg | -
Acetyl-L,L-diaminopimelate aminotransferase | 2-Oxoglutarate + N6-Acetyl-LL-2,6-diaminoheptanedioate ⇌ N-Acetyl-L-2-amino-6-oxopimelate + L-glutamate | cytosol | - | 1201292_3_62_peg | -

Genes: 1201292_3_62_peg, 1201292_3_63_peg, 1201292_3_64_peg, 1201292_3_2914_17_peg, 1201292_3_3143_17_peg, WP_010713505.1, BQ6123_RS00675, 1201292_3_353_peg, 1201292_3_14_peg, BQ6123_RS09415, WP_002362189.1, BQ6123_RS05265, WP_002355848.1

Subsystem: Lysine metabolism